One subsystem of 2702.524 (emmamglass/bacterialvaginosis_interactions), a genome-scale metabolic model of Gardnerella vaginalis: 3 reactions and 4 genes.
The model file names no subsystems; reactions are grouped by the subsystem or pathway that their identifiers have in BiGG, VMH, KEGG or MetaCyc, so a group may be only a fragment of its pathway.
Gene identifiers with a prefix, such as gvh:HMPREF9231_0868, appear to be sequence matches in KEGG and can belong to other species.

1. 1,2-Ethanediol:Nad+ Oxidoreductase, EC 1.1.1.77
   1,2-Ethanediol + NAD <=> NADH + H+ + Glycolaldehyde  (cytosol)
   Genes: gvh:HMPREF9231_0868

2. Phosphoglycolate Phosphatase, Glyoxysomal, EC 3.1.3.18
   2-Phosphoglycolate + H2O => Phosphate + Glycolate  (cytosol)
   Genes: gvh:HMPREF9231_0751 or cgy:CGLY_10085

3. Formyltetrahydrofolate Hydrolase, EC 3.5.1.10
   H2O + 10-Formyltetrahydrofolate <=> Formate + Tetrahydrofolate + H+  (cytosol)
   Genes: hae:halTADL_3051

Subsystem: Glyoxylate and dicarboxylate metabolism